CAG-269_sp904419495 (ParkinsonLab/Chicken_microbiome): glycolysis II (from fructose 6-phosphate)
Organism: an organism or community that the file does not name
18 reactions and 7 genes.

reaction | equation | compartment | EC | gene rule | PMID
2-phospho-D-glycerate hydro-lyase (phosphoenolpyruvate-forming) | 2-Phospho-D-glycerate ⇌ H2O + Phosphoenolpyruvate | cytosol | 4.2.1.11 | k141_881_3271_4509 | -
ATP:pyruvate 2-O-phosphotransferase | H+ + ADP + Phosphoenolpyruvate → ATP + Pyruvate | cytosol | 2.7.1.40 | k141_591_5288_6661 | -
GTP:pyruvate 2-O-phosphotransferase | H+ + Phosphoenolpyruvate + GDP → Pyruvate + GTP | cytosol | 2.7.1.40 | k141_591_5288_6661 | -
CTP:pyruvate 2-O-phosphotransferase | H+ + Phosphoenolpyruvate + CDP → Pyruvate + CTP | cytosol | 2.7.1.40 | k141_591_5288_6661 | -
UTP:pyruvate 2-O-phosphotransferase | H+ + UDP + Phosphoenolpyruvate → Pyruvate + UTP | cytosol | 2.7.1.40 | k141_591_5288_6661 | -
ITP:pyruvate 2-O-phosphotransferase | H+ + Phosphoenolpyruvate + IDP → Pyruvate + ITP | cytosol | 2.7.1.40 | k141_591_5288_6661 | -
dATP:pyruvate 2-O-phosphotransferase | H+ + Phosphoenolpyruvate + dADP → Pyruvate + dATP | cytosol | 2.7.1.40 | k141_591_5288_6661 | -
dGTP:pyruvate 2-O-phosphotransferase | H+ + Phosphoenolpyruvate + dGDP → Pyruvate + dGTP | cytosol | 2.7.1.40 | k141_591_5288_6661 | -
NTP:pyruvate O2-phosphotransferase | H+ + Phosphoenolpyruvate + NDP → Pyruvate + NTP | cytosol | 2.7.1.40 | k141_591_5288_6661 | -
D-fructose-1,6-bisphosphate D-glyceraldehyde-3-phosphate-lyase (glycerone-phosphate-forming) | D-fructose-1,6-bisphosphate ⇌ Glycerone-phosphate + Glyceraldehyde3-phosphate | cytosol | 4.1.2.13, 4.1.2.7 | k141_414_7794_8714 | -
D-glyceraldehyde-3-phosphate aldose-ketose-isomerase | Glyceraldehyde3-phosphate ⇌ Glycerone-phosphate | cytosol | 5.3.1.1 | k141_973_13591_14334 | -
Sedoheptulose 1,7-bisphosphate D-glyceraldehyde-3-phosphate-lyase | Sedoheptulose 1,7-bisphosphate ⇌ Glycerone-phosphate + D-Erythrose4-phosphate | cytosol | 4.1.2.13, 4.1.2.7 | k141_414_7794_8714 | -
D-Fructose 1-phosphate D-glyceraldehyde-3-phosphate-lyase | D-fructose-1-phosphate ⇌ Glycerone-phosphate + D-Glyceraldehyde | cytosol | 4.1.2.13, 4.1.2.7 | k141_414_7794_8714 | -
beta-D-fructose-1,6-bisphosphate D-glyceraldehyde-3-phosphate-lyase (glycerone-phosphate-forming) | 1,6-di-O-phosphonato-beta-D-fructofuranose ⇌ Glycerone-phosphate + Glyceraldehyde3-phosphate | cytosol | 4.1.2.13, 4.1.2.7 | k141_414_7794_8714 | -
D-Glyceraldehyde-3-phosphate:NAD+ oxidoreductase(phosphorylating) | Phosphate + NAD + Glyceraldehyde3-phosphate ⇌ H+ + NADH + 1,3-Bisphospho-D-glycerate | cytosol | 1.2.1.12 | k141_973_7904_8875 | -
ATP:3-phospho-D-glycerate 1-phosphotransferase | ATP + 3-Phosphoglycerate ⇌ ADP + 1,3-Bisphospho-D-glycerate | cytosol | 2.7.2.3 | k141_973_11370_12551 | -
2-Phospho-D-glycerate 2,3-phosphomutase | 2-Phospho-D-glycerate ⇌ 3-Phosphoglycerate | cytosol | 5.4.2.12 | k141_973_14379_15908 | -
3-Phospho-D-erythronate hydro-lyase | 3-Phospho-D-erythronate ⇌ H2O + Phosphoenol-4-deoxy-3-tetrulosonate | cytosol | 4.2.1.11 | k141_881_3271_4509 | -

Genes: k141_591_5288_6661, k141_881_3271_4509, k141_973_13591_14334, k141_973_7904_8875, k141_414_7794_8714, k141_973_11370_12551, k141_973_14379_15908